Lactobacillus brevis KB290 (Tjmoutinho/Lactobacillus): Thiamine metabolism
Organism: Levilactobacillus brevis KB290
7 reactions and 8 genes.
The model file names no subsystems; reactions are grouped by the subsystem or pathway that their identifiers have in BiGG, VMH, KEGG or MetaCyc, so a group may be only a fragment of its pathway.

1. ATP:thiamine diphosphotransferase (rxn00440_c), EC 2.7.6.2
   ATP + Thiamin <-> AMP + TPP + H+  (cytosol)
   Genes: 1001583_._3_._peg_._998

2. ATP:thiamin-phosphate phosphotransferase (rxn00438_c), EC 2.7.4.16
   ATP + H+ + Thiamine phosphate <-> ADP + TPP  (cytosol)
   Genes: 1001583_._3_._peg_._1102

3. Thiamin hydrolase (rxn01537_c), EC 3.5.99.2
   H2O + Thiamin -> H+ + Toxopyrimidine + 4-Methyl-5--2-hydroxyethyl-thiazole  (cytosol)
   Genes: 1001583_._3_._peg_._1802 or 1001583_._3_._peg_._690

4. ATP:4-amino-5-hydroxymethyl-2-methylpyrimidine 5-phosphotransferase (rxn02484_c), EC 2.7.1.49
   ATP + Toxopyrimidine <-> ADP + H+ + 4-Amino-5-phosphomethyl-2-methylpyrimidine  (cytosol)
   Genes: 1001583_._3_._peg_._1904 or 1001583_._3_._peg_._2067

5. ATP:4-amino-2-methyl-5-phosphomethylpyrimidine phosphotransferase (rxn03108_c), EC 2.7.4.7
   ATP + H+ + 4-Amino-5-phosphomethyl-2-methylpyrimidine <-> ADP + 4-Amino-2-methyl-5-diphosphomethylpyrimidine  (cytosol)
   Genes: 1001583_._3_._peg_._1904 or 1001583_._3_._peg_._2067

6. 2-methyl-4-amino-5-hydroxymethylpyrimidine-diphosphate:4-methyl-5-(2-phosphoethyl)-thiazole 2-methyl-4-aminopyridine-5-methenyltransferase (rxn02305_c), EC 2.5.1.3
   4-Methyl-5--2-phosphoethyl-thiazole + 4-Amino-2-methyl-5-diphosphomethylpyrimidine <-> PPi + Thiamine phosphate  (cytosol)
   Genes: 1001583_._3_._peg_._2066

7. ATP:4-methyl-5-(2-hydroxyethyl)-thiazole 2-phosphotransferase (rxn03075_c), EC 2.7.1.50
   ATP + 4-Methyl-5--2-hydroxyethyl-thiazole <-> ADP + H+ + 4-Methyl-5--2-phosphoethyl-thiazole  (cytosol)
   Genes: 1001583_._3_._peg_._2068